Cardiolipin Biosynthesis CL(20:4(5Z,8Z,11Z,14Z)/20:4(5Z,8Z,11Z,14Z)/20:4(5Z,8Z,11Z,14Z)/20:4(5Z,8Z,11Z,14Z)) (SMP0100011, PW101034)

Organism: Drosophila melanogaster
Category: Metabolite Pathway / Metabolic

Description
Cardiolipin (CL) is an important component of the inner mitochondrial membrane where it constitutes about 20% of the total lipid composition. It is essential for the optimal function of numerous enzymes that are involved in mitochondrial energy metabolism (Wikipedia). Cardiolipin biosynthesis occurs mainly in the mitochondria, but there also exists an alternative synthesis route for CDP-diacylglycerol that takes place in the endoplasmic reticulum. This second route may supplement this pathway. All membrane-localized enzymes are coloured dark green in the image. First, dihydroxyacetone phosphate (or glycerone phosphate) from glycolysis is used by the cytosolic enzyme glycerol-3-phosphate dehydrogenase [NAD(+)] to synthesize sn-glycerol 3-phosphate. Second, the mitochondrial outer membrane enzyme glycerol-3-phosphate acyltransferase esterifies an acyl-group to the sn-1 position of sn-glycerol 3-phosphate to form 1-acyl-sn-glycerol 3-phosphate (lysophosphatidic acid or LPA). Third, the enzyme 1-acyl-sn-glycerol-3-phosphate acyltransferase converts LPA into phosphatidic acid (PA or 1,2-diacyl-sn-glycerol 3-phosphate) by esterifying an acyl-group to the sn-2 position of the glycerol backbone. PA is then transferred to the inner mitochondrial membrane to continue cardiolipin synthesis. Fourth, magnesium-dependent phosphatidate cytidylyltransferase catalyzes the conversion of PA into CDP-diacylglycerol. Fifth, CDP-diacylglycerol--glycerol-3-phosphate 3-phosphatidyltransferase synthesizes phosphatidylglycerophosphate (PGP). Sixth, phosphatidylglycerophosphatase and protein-tyrosine phosphatase dephosphorylates PGP to form phosphatidylglycerol (PG). Last, cardiolipin synthase catalyzes the synthesis of cardiolipin by transferring a phosphatidyl group from a second CDP-diacylglycerol to PG. It requires a divalent metal cation cofactor.

Steps
1. NADH + Dihydroxyacetone phosphate + Hydrogen Ion => NAD + Glycerol 3-phosphate; enzyme: Glycerol-3-phosphate dehydrogenase [NAD(+)], cytoplasmic (Gpdh)
2. Arachidonyl-CoA + Glycerol 3-phosphate => Coenzyme A + LPA(20:4(5Z,8Z,11Z,14Z)/0:0); enzyme: BcDNA.GH07066 (mino)
3. LPA(20:4(5Z,8Z,11Z,14Z)/0:0) + Arachidonyl-CoA => Coenzyme A + PA(20:4(5Z,8Z,11Z,14Z)/20:4(5Z,8Z,11Z,14Z)); enzyme: 1-acyl-sn-glycerol-3-phosphate acyltransferase (Agpat1)
4. Transport: PA(20:4(5Z,8Z,11Z,14Z)/20:4(5Z,8Z,11Z,14Z)) [Mitochondrial Outer Membrane] => PA(20:4(5Z,8Z,11Z,14Z)/20:4(5Z,8Z,11Z,14Z)) [Mitochondrial Inner Membrane]
5. Cytidine triphosphate + PA(20:4(5Z,8Z,11Z,14Z)/20:4(5Z,8Z,11Z,14Z)) => Pyrophosphate + CDP-DG(20:4(5Z,8Z,11Z,14Z)/20:4(5Z,8Z,11Z,14Z)); enzyme: Phosphatidate cytidylyltransferase (CdsA-RA); EC 2.7.7.41
6. CDP-DG(20:4(5Z,8Z,11Z,14Z)/20:4(5Z,8Z,11Z,14Z)) + Glycerol 3-phosphate => Cytidine monophosphate + PGP(20:4(5Z,8Z,11Z,14Z)/20:4(5Z,8Z,11Z,14Z)); enzyme: CDP-diacylglycerol--glycerol-3-phosphate 3-phosphatidyltransferase (PL D); EC 2.7.8.5
7. Water + PGP(20:4(5Z,8Z,11Z,14Z)/20:4(5Z,8Z,11Z,14Z)) => Phosphate + PG(20:4(5Z,8Z,11Z,14Z)/20:4(5Z,8Z,11Z,14Z)); enzyme: Phosphatidylglycerophosphatase and protein-tyrosine phosphatase 1 (PTPMT1)
8. CDP-DG(20:4(5Z,8Z,11Z,14Z)/20:4(5Z,8Z,11Z,14Z)) + PG(20:4(5Z,8Z,11Z,14Z)/20:4(5Z,8Z,11Z,14Z)) => Cytidine monophosphate + CL(20:4(5Z,8Z,11Z,14Z)/20:4(5Z,8Z,11Z,14Z)/20:4(5Z,8Z,11Z,14Z)/20:4(5Z,8Z,11Z,14Z)); enzyme: Probable cardiolipin synthase (CMP-forming) (CLS)

Linked pathways
Glycolysis via Dihydroxyacetone phosphate

Proteins
Phosphatidate cytidylyltransferase (CdsA-RA, B6IDT4); BcDNA.GH07066 (mino, Q9Y137); 1-acyl-sn-glycerol-3-phosphate acyltransferase (Agpat1, Q9VYJ4); Glycerol-3-phosphate dehydrogenase [NAD(+)], cytoplasmic (Gpdh, Q9VML0); CDP-diacylglycerol--glycerol-3-phosphate 3-phosphatidyltransferase (PL D, Q9VE36); Phosphatidylglycerophosphatase and protein-tyrosine phosphatase 1 (PTPMT1, Q9VCI6); Probable cardiolipin synthase (CMP-forming) (CLS, Q9VBN4)

Metabolites
Arachidonyl-CoA; CDP-DG(20:4(5Z,8Z,11Z,14Z)/20:4(5Z,8Z,11Z,14Z)); CL(20:4(5Z,8Z,11Z,14Z)/20:4(5Z,8Z,11Z,14Z)/20:4(5Z,8Z,11Z,14Z)/20:4(5Z,8Z,11Z,14Z)); Coenzyme A; Cytidine monophosphate; Cytidine triphosphate; Dihydroxyacetone phosphate; Glycerol 3-phosphate; Hydrogen Ion; LPA(20:4(5Z,8Z,11Z,14Z)/0:0); NAD; NADH; PA(20:4(5Z,8Z,11Z,14Z)/20:4(5Z,8Z,11Z,14Z)); PG(20:4(5Z,8Z,11Z,14Z)/20:4(5Z,8Z,11Z,14Z)); PGP(20:4(5Z,8Z,11Z,14Z)/20:4(5Z,8Z,11Z,14Z)); Phosphate; Pyrophosphate; Water

References
PMID 21676256, PMID 22409430, PMID 21985965, PMID 10731132, PMID 12537568, PMID 12537572